KBase model GCF_000155735.2: Carotenoid biosynthesis
Organism: Octadecabacter arcticus 238
3 reactions and 1 gene.
The model file names no subsystems; reactions are grouped by the subsystem or pathway that their identifiers have in BiGG, VMH, KEGG or MetaCyc, so a group may be only a fragment of its pathway.

- 2 Geranylgeranyl diphosphate => PPi + H+ + Prephytoene diphosphate in the cytosol. Geranylgeranyl-diphosphate:geranylgeranyl-diphosphate geranylgeranyltransferase (EC 2.5.1.32, 2.5.1.99), encoded by OA238_RS26685. KEGG R02065.
- Prephytoene diphosphate => PPi + H+ + 15-cis-Phytoene in the cytosol. prephytoene diphosphate:geranylgeranyl-diphosphate geranylgeranyltransferase (EC 2.5.1.32), encoded by OA238_RS26685. KEGG R04218.
- Prephytoene diphosphate => PPi + H+ + Phytoene in the cytosol. prephytoene diphosphate:geranylgeranyl-diphosphate geranylgeranyltransferase (EC 2.5.1.32), encoded by OA238_RS26685. KEGG R07270.